A KEGG organism pathway
Organism: Sinorhizobium meliloti RMO17 (Prokaryotes > Bacteria > Alphaproteobacteria > Sinorhizobium)
Derived from the reference map by orthology, which does not show that the pathway is active here.

[Reactions]
  Succinate + Quinone => Fumarate + Hydroquinone. Quinone + Succinate <=> Hydroquinone + Fumarate (R02164, EC 1.3.5.1). Catalysed by succinate dehydrogenase flavoprotein subunit: DU99_16900; succinate dehydrogenase iron-sulfur subunit: DU99_16895; succinate dehydrogenase cytochrome b subunit: DU99_16910; succinate dehydrogenase membrane anchor subunit: DU99_16905.
  Ubiquinone + NADH + H+ => Ubiquinol + NAD+. Ubiquinone + NADH + H+ + 4 H+ <=> Ubiquinol + NAD+ + 4 H+ (R11945, EC 7.1.1.2). Catalysed by NADH-quinone oxidoreductase subunit A: DU99_06590, DU99_21830; NADH-quinone oxidoreductase subunit B: DU99_06595, DU99_21835; NADH-quinone oxidoreductase subunit C: DU99_06600, DU99_21840; NADH-quinone oxidoreductase subunit D: DU99_06605, DU99_21845; NADH-quinone oxidoreductase subunit E: DU99_06615, DU99_06625, DU99_21850; NADH-quinone oxidoreductase subunit F: DU99_06620, DU99_21855; NADH-quinone oxidoreductase subunit G: DU99_06630, DU99_21860; NADH-quinone oxidoreductase subunit H: DU99_06635, DU99_21875; NADH-quinone oxidoreductase subunit I: DU99_06640, DU99_21870; NADH-quinone oxidoreductase subunit J: DU99_06645, DU99_21795; NADH-quinone oxidoreductase subunit K: DU99_06650, DU99_21800; NADH-quinone oxidoreductase subunit L: DU99_06655; NADH-quinone oxidoreductase subunit M: DU99_06660, DU99_21820; NADH-quinone oxidoreductase subunit N: DU99_06665, DU99_21825.

[Other genes on the map]
  DU99_11705: NADH dehydrogenase [K03885; EC 1.6.5.9]
  DU99_27675: pyridine nucleotide-disulfide oxidoreductase [K03885; EC 1.6.5.9]
  DU99_09930: ubiquinol-cytochrome C reductase [K00411; EC 7.1.1.8]
  DU99_09925: cytochrome B [K00412]
  DU99_09920: ribosomal protein P2 [K00413]
  DU99_04670: protoheme IX farnesyltransferase [K02257; EC 2.5.1.141]
  DU99_26960: cytochrome O ubiquinol oxidase [K02300]
  DU99_14005: cytochrome C oxidase subunit IV [K02277; EC 7.1.1.9]
  DU99_04685: cytochrome B562 [K02276; EC 7.1.1.9]
  DU99_13995: cytochrome C oxidase [K02276; EC 7.1.1.9]
  DU99_14000: bb3-type cytochrome oxidase subunit IV [K02276; EC 7.1.1.9]
  DU99_04665: cytochrome C oxidase subunit I [K02274; EC 7.1.1.9]
  DU99_13990: cytochrome C oxidase [K02274; EC 7.1.1.9]
  DU99_28695: cytochrome B561 [K15408; EC 7.1.1.9]
  DU99_04660: cytochrome B561 [K02275; EC 7.1.1.9]
  DU99_13985: cytochrome C oxidase [K02275; EC 7.1.1.9]
  DU99_28705: cytochrome C oxidase subunit II [K02275; EC 7.1.1.9]
  DU99_04680: cytochrome C oxidase assembly protein [K02258]
  DU99_06440: heme A synthase [K02259; EC 1.17.99.9]
  DU99_20810: cytochrome oxidase [K00404; EC 7.1.1.9]
  DU99_22735: peptidase S41 [K00404; EC 7.1.1.9]
  DU99_23625: peptidase S41 [K00404; EC 7.1.1.9]
  DU99_24290: peptidase S41 [K00404; EC 7.1.1.9]
  DU99_22740: peptidase S41 [K00405]
  DU99_23620: peptidase S41 [K00405]
  DU99_24285: peptidase S41 [K00405]
  DU99_20815: cytochrome C oxidase [K15862; EC 7.1.1.9]
  DU99_22745: nitrogen fixation protein FixQ [K00407]
  DU99_23615: nitrogen fixation protein FixQ [K00407]
  DU99_24280: nitrogen fixation protein FixQ [K00407]
  DU99_22750: cytochrome Cbb3 [K00406]
  DU99_23610: cytochrome Cbb3 [K00406]
  DU99_24275: cytochrome C [K00406]
  DU99_26965: cytochrome o ubiquinol oxidase subunit III [K02299]
  DU99_26970: cytochrome o ubiquinol oxidase subunit I [K02298; EC 7.1.1.3]
  DU99_26975: ubiquinol oxidase subunit II [K02297; EC 7.1.1.3]
  DU99_02945: cytochrome D ubiquinol oxidase subunit I [K00425; EC 7.1.1.7]
  DU99_02940: ubiquinol oxidase subunit II [K00426; EC 7.1.1.7]
  DU99_01145: cytochrome C [K08738]
  DU99_13980: cytochrome C transmembrane protein [K08738]
  DU99_21955: cytochrome C [K08738]
  DU99_32475: cytochrome C [K08738]
  DU99_16730: ATP F0F1 synthase subunit alpha [K02111; EC 7.1.2.2, 7.2.2.1]
  DU99_16720: ATP synthase F0F1 subunit beta [K02112; EC 7.1.2.2, 7.2.2.1]
  DU99_16725: ATP synthase F0F1 subunit gamma [K02115]
  DU99_16735: ATP synthase F0F1 subunit delta [K02113]
  DU99_16715: ATP synthase F0F1 subunit epsilon [K02114]
  DU99_04310: ATP synthase F0F1 subunit A [K02108]
  DU99_04320: ATP synthase F0F1 subunit B' [K02109]
  DU99_04325: ATP F0F1 synthase subunit B [K02109]
  DU99_04315: ATP F0F1 synthase subunit C [K02110]
  DU99_16990: inorganic pyrophosphatase [K01507; EC 3.6.1.1]
  DU99_06150: polyphosphate kinase [K00937; EC 2.7.4.1]
  DU99_02680: UDP-galactose-lipid carrier transferase [K22468; EC 2.7.4.34]
  DU99_23915: polyphosphate kinase [K22468; EC 2.7.4.34]
  DU99_24965: polyphosphate kinase [K22468; EC 2.7.4.34]

This pathway is Oxidative phosphorylation - Sinorhizobium meliloti RMO17.
KEGG pathway smer00190
Class: Metabolism > Energy metabolism

[Modules complete in this genome]
  Cytochrome c oxidase, cbb3-type (M00156)
  NADH:quinone oxidoreductase, prokaryotes (M00144)
  Succinate dehydrogenase, prokaryotes (M00149)
  Cytochrome bc1 complex respiratory unit (M00151)
  Cytochrome c oxidase, prokaryotes (M00155)
  Cytochrome o ubiquinol oxidase (M00417)
  F-type ATPase, prokaryotes and chloroplasts (M00157)
